AGORA2 Escherichia coli O157 H str H 2687: Plant polysaccharide degradation
Organism: Escherichia coli O157 H str H 2687
3 reactions and 1 gene.

- H2O + Melibiose => D-Galactose + D-glucose in the cytosol. a-galactosidase (melibiose) (EC 3.2.1.22), encoded by ECO2687_RS08880.
- H2O + Stachyose <=> D-Galactose + Raffinose in the cytosol. a-galactosidase (stachyose) (EC 3.2.1.22), encoded by ECO2687_RS08880.
- H2O + Raffinose => D-Galactose + Sucrose in the cytosol. Raffinose galactohydrolase (EC 3.2.1.22), encoded by ECO2687_RS08880.